EMBL GEMs Colwellia psychrerythraea GAB14E: 4 hydroxyphenylacetate catabolism
Organism: Colwellia psychrerythraea GAB14E
6 reactions and 1 gene.
The model file names no subsystems; reactions are grouped by the subsystem or pathway that their identifiers have in BiGG, VMH, KEGG or MetaCyc, so a group may be only a fragment of its pathway.

reaction | equation | compartment | EC | gene rule | PMID
DHPDO: 3 4 dihydroxyphenylacetate 2 3 dioxygenase | O2 + 3-4-Dihydroxyphenylacetate → H+ + 2-Hydroxy-5-carboxymethylmuconate-Semialdehyde | cytosol | 1.13.11.15 | - | -
CMCMSAD: 4 carboxy 2 hydroxymuconate 6 semialdehyde dehydrogenase | H2O + NAD+ + 2-Hydroxy-5-carboxymethylmuconate-Semialdehyde → 2 H+ + NADH + 5-Carboxymethyl-2-hydroxymuconate | cytosol | 1.2.1.60 | - | -
CMHMI: 5 carboxymethyl 2 hydroxymuconate delta isomerase | 5-Carboxymethyl-2-hydroxymuconate → 5-Carboxy-2-oxohept-3-enedioate | cytosol | 5.3.3.10 | - | -
OPTCCL: 5 carboxy 2 oxohept 3 enedioate decarboxylation | H+ + 5-Carboxy-2-oxohept-3-enedioate → CO2 + 2-Hydroxyhepta-2-4-dienedioate | cytosol | - | WP_033081842.1 | -
2HH24DDH: 2hh24dd hydratase | H2O + 2-Hydroxyhepta-2-4-dienedioate → 4-Hydroxy-2-ketopimelate | cytosol | - | - | -
4H2KPILY: 4h2kpi Lyase | 4-Hydroxy-2-ketopimelate → Pyruvate + Succinic semialdehyde | cytosol | 4.1.2.52 | - | -